gamma-resorcylate degradation I in an organism or community that the file does not name
Subsystem of DP (cumbof/muODE), a genome-scale metabolic model of an organism or community that the file does not name. It holds 3 reactions and 1 gene.

- H+ + NADH + Maleylacetate -> NAD + 3-Oxoadipate in the cytosol. 3-oxoadipate:NAD+ oxidoreductase (EC 1.3.1.32), encoded by DS996359_1_158.
- H+ + NADPH + Maleylacetate -> NADP + 3-Oxoadipate in the cytosol. 3-oxoadipate:NADP+ oxidoreductase (EC 1.3.1.32), encoded by DS996359_1_158.
- H+ + NADH + 5-Methylmaleylacetate -> NAD + 2-Methyl-3-oxoadipate in the cytosol. maleylacetate reductase (EC 1.3.1.32), encoded by DS996359_1_158.